One subsystem of iMM_madrid (HelikarLab/COMO), a genome-scale metabolic model of Mus musculus: 5 reactions and 6 genes.

1. Desmosterol Reductase
   H+ + NADPH + Desmosterol => NADP+ + Cholesterol  (endoplasmic reticulum)
   Genes: Dhcr24

2. Mevalonate kinase  atp, EC 2.7.1.36
   ATP + (R)-Mevalonate => ADP + H+ + (R)-5-Phosphonatomevalonate  (cytosol)
   Genes: Mvk

3. Phosphomevalonate kinase, EC 2.7.4.2
   ATP + (R)-5-Phosphonatomevalonate => ADP + (R)-5-Diphosphomevalonate  (cytosol)
   Genes: Pmvk

4. Diphosphomevalonate decarboxylase, EC 4.1.1.33
   ATP + (R)-5-Diphosphomevalonate => ADP + Orthophosphate + CO2 + Isopentenyl Diphosphate  (cytosol)
   Genes: Mvd

5. Isopentenyl-diphosphate D-isomerase, EC 5.3.3.2
   Isopentenyl Diphosphate <=> Dimethylallyl Diphosphate  (cytosol)
   Genes: Idi1 or Idi2

Subsystem: Squalene and cholesterol synthesis